AGORA2 Staphylococcus aureus M0769: NAD metabolism
Organism: Staphylococcus aureus M0769
10 reactions and 8 genes.

- ATP + NAD+ -> ADP + H+ + NADP+ in the cytosol. NAD Kinase (EC 2.7.1.23), encoded by U3C_RS08560.
- dTTP + NAD+ -> dTDP + H+ + NADP+ in the cytosol. NAD kinase (dTTP) (EC 2.7.1.23), encoded by U3C_RS08560.
- phosphate + N-Ribosylnicotinamide <-> H+ + Nicotinamide + alpha-D-Ribose 1-phosphate in the cytosol. Purine-Nucleoside Phosphorylase (EC 2.4.2.-, 2.4.2.1), encoded by U3C_RS14480 or U3C_RS04475.
- H2O + Nicotinamide -> Nicotinate + Ammonium in the cytosol. nicotinamidase (EC 3.5.1.19), encoded by U3C_RS13470.
- H+ + Nicotinate + 5-Phospho-alpha-D-ribose 1-diphosphate -> Nicotinate D-ribonucleotide + Diphosphate in the cytosol. NAPRTase (EC 2.4.2.11), encoded by U3C_RS13445.
- ATP + H+ + Nicotinate D-ribonucleotide -> Deamino-NAD+ + Diphosphate in the cytosol. Nicotinate-Nucleotide Adenylyltransferase (EC 2.7.7.1, 2.7.7.18), encoded by 1158695.3.1472_4.peg.
- ATP + Deamino-NAD+ + Ammonium -> AMP + H+ + NAD+ + Diphosphate in the cytosol. NAD synthase (nh3) (EC 6.3.1.5, 6.3.5.1), encoded by 1158695.3.1840.peg.
- 5,6-Dimethylbenzimidazole + Nicotinate D-ribonucleotide -> N1-(5-Phospho-alpha-D-ribosyl)-5,6-dimethylbenzimidazole + H+ + Nicotinate in the cytosol. Nicotinate-nucleotide dimethylbenzimidazole phosphoribosyltransferase (EC 2.4.2.21), no gene assigned.
- H+ + Nicotinate + alpha-D-Ribose 1-phosphate <-> Nicotinate D-ribonucleoside + phosphate in the cytosol. nucleotide phosphatase (EC 2.4.2.1), encoded by U3C_RS04475 or U3C_RS14480.
- H2O + Nicotinate D-ribonucleotide -> Nicotinate D-ribonucleoside + phosphate in the cytosol. Nicotinate D-Ribonucleotide Phosphohydrolase (EC 3.1.3.-, 3.1.3.5), encoded by U3C_RS17430.

Genes: U3C_RS08560, 1158695.3.1840.peg, U3C_RS13445, U3C_RS13470, 1158695.3.1472_4.peg, U3C_RS04475, U3C_RS14480, U3C_RS17430